One subsystem of Path2Models BMID000000142636, a genome-scale metabolic model of Corynebacterium pseudotuberculosis 258: 7 reactions and 7 genes.
The model assigns no subsystems; reactions are grouped by the KEGG pathway of their KEGG reaction, so a group may be only a fragment of its pathway. Arrows are two-way because the pipeline did not curate directions.

- CO(2) + D-ribulose 5-phosphate(2-) + NADPH ⇌ 6-phosphonatooxy-D-gluconate + NADP(+) in the intracellular. 6-phospho-D-gluconate:NADP+ 2-oxidoreductase (decarboxylating) (EC 1.1.1.-, 1.1.1.44), encoded by Cp258_1019.
- H(+) + 6-O-phosphono-D-glucono-1,5-lactone + NADPH ⇌ NADP(+) + beta-D-glucose 6-phosphate(2-) in the intracellular. D-glucose-6-phosphate:NADP+ 1-oxidoreductase (EC 1.1.1.49), encoded by Cp258_1116.
- CO(2) + 2-oxoglutarate + NADPH ⇌ NADP(+) + isocitrate(3-) in the intracellular. Isocitrate:NADP+ oxidoreductase (decarboxylating) (EC 1.1.1.42), encoded by Cp258_0466.
- H(+) + glutathione disulfide(2-) + NADPH ⇌ NADP(+) + 2 glutathione in the intracellular. glutathione:NADP+ oxidoreductase (EC 1.6.4.2, 1.8.1.7), encoded by Cp258_1314.
- hydrogen peroxide + 2 glutathione ⇌ glutathione disulfide(2-) + 2 H2O in the intracellular. glutathione:hydrogen-peroxide oxidoreductase (EC 1.11.1.9), encoded by Cp258_1747.
- H2O + R-S-Cysteinylglycine ⇌ S-alkyl-L-cysteine + glycine in the intracellular. R04951 (EC 3.4.11.1, 3.4.11.2, 3.4.11.23, 3.4.13.-), encoded by Cp258_1611 or Cp258_1459.
- H2O + L-cysteinylglycine ⇌ glycine + L-cysteine zwitterion in the intracellular. L-cysteinylglycine dipeptidase (EC 3.4.11.1, 3.4.11.2, 3.4.11.23, 3.4.13.-, 3.4.13.18, 3.4.13.3), encoded by Cp258_1611 or Cp258_1459.

Subsystem: Glutathione metabolism